EMBL GEMs Conexibacter woesei Iso977N: Nucleotide Metabolism
Organism: Conexibacter woesei Iso977N
4 reactions and 4 genes.
The model file names no subsystems; reactions are grouped by the subsystem or pathway that their identifiers have in BiGG, VMH, KEGG or MetaCyc, so a group may be only a fragment of its pathway.

1. Adenylate kinase (Inorganic triphosphate) (ADK2), EC 2.7.4.3
   AMP + Inorganic triphosphate <-> ADP + Diphosphate  (cytosol)
   Genes: WP_081690589.1

2. CMP deaminase (CMPDAi), EC 3.5.4.12
   CMP + H+ + H2O -> Ammonium + UMP  (cytosol)
   Genes: WP_035127932.1

3. CTP synthase  NH3 (CTPS1), EC 6.3.4.2
   ATP + Ammonium + UTP -> ADP + CTP + 2 H+ + Phosphate  (cytosol)
   Genes: WP_081690992.1

4. 5-Methylcytosine aminohydrolase (MCSNAH), EC 3.5.4.1
   H+ + H2O + 5-Methylcytosine <-> Ammonium + Thymine  (cytosol)
   Genes: WP_027007770.1